One subsystem of Model Exported from COBRA Toolbox (emilpaulitz/PCM), a genome-scale metabolic model of an organism or community that the file does not name: 30 reactions and 10 genes.

reaction | equation | compartment | EC | gene rule | PMID
dihydrogeranylgeranyl-diphosphate:NADP+ oxidoreductase | NADPH + 4 H+, proton + Geranylgeranyl_diphosphate + 15.0863 prot_O48741 -> NADP+ + Dihydrogeranylgeranyl diphosphate | chloroplast | 1.3.1.- | At1g03630 | -
tetrahydrogeranylgeranyl-diphosphate:NADP+ oxidoreductase | NADPH + H+, proton + Dihydrogeranylgeranyl diphosphate + 15.0863 prot_O48741 -> NADP+ + Tetrahydrogeranylgeranyl diphosphate | chloroplast | 1.3.1.- | At1g03630 | -
phytyl-diphosphate:NADP+ oxidoreductase | NADPH + Tetrahydrogeranylgeranyl diphosphate + 15.0863 prot_O48741 -> NADP+ + 2 H+, proton + [PR010401] Phytyl_diphosphate | chloroplast | 1.3.1.- | At1g03630 | -
dihydrogeranylgeranyl-diphosphate:NADP+ oxidoreductase | NADPH + 4 H+, proton + Geranylgeranyl_diphosphate + 14.3613 prot_Q42536 -> NADP+ + Dihydrogeranylgeranyl diphosphate | chloroplast | 1.3.1.- | At5g54190 | -
tetrahydrogeranylgeranyl-diphosphate:NADP+ oxidoreductase | NADPH + H+, proton + Dihydrogeranylgeranyl diphosphate + 14.3613 prot_Q42536 -> NADP+ + Tetrahydrogeranylgeranyl diphosphate | chloroplast | 1.3.1.- | At5g54190 | -
phytyl-diphosphate:NADP+ oxidoreductase | NADPH + Tetrahydrogeranylgeranyl diphosphate + 14.3613 prot_Q42536 -> NADP+ + 2 H+, proton + [PR010401] Phytyl_diphosphate | chloroplast | 1.3.1.- | At5g54190 | -
dihydrogeranylgeranyl-diphosphate:NADP+ oxidoreductase | NADPH + 4 H+, proton + Geranylgeranyl_diphosphate + 3.60375 prot_Q9LMR3 -> NADP+ + Dihydrogeranylgeranyl diphosphate | chloroplast | 1.3.1.- | At1g15710 | -
tetrahydrogeranylgeranyl-diphosphate:NADP+ oxidoreductase | NADPH + H+, proton + Dihydrogeranylgeranyl diphosphate + 3.60375 prot_Q9LMR3 -> NADP+ + Tetrahydrogeranylgeranyl diphosphate | chloroplast | 1.3.1.- | At1g15710 | -
phytyl-diphosphate:NADP+ oxidoreductase | NADPH + Tetrahydrogeranylgeranyl diphosphate + 3.60375 prot_Q9LMR3 -> NADP+ + 2 H+, proton + [PR010401] Phytyl_diphosphate | chloroplast | 1.3.1.- | At1g15710 | -
dihydrogeranylgeranyl-diphosphate:NADP+ oxidoreductase | NADPH + 4 H+, proton + Geranylgeranyl_diphosphate + 3.43906 prot_Q9ZUC1 -> NADP+ + Dihydrogeranylgeranyl diphosphate | chloroplast | 1.3.1.- | At1g23740 | -
tetrahydrogeranylgeranyl-diphosphate:NADP+ oxidoreductase | NADPH + H+, proton + Dihydrogeranylgeranyl diphosphate + 3.43906 prot_Q9ZUC1 -> NADP+ + Tetrahydrogeranylgeranyl diphosphate | chloroplast | 1.3.1.- | At1g23740 | -
phytyl-diphosphate:NADP+ oxidoreductase | NADPH + Tetrahydrogeranylgeranyl diphosphate + 3.43906 prot_Q9ZUC1 -> NADP+ + 2 H+, proton + [PR010401] Phytyl_diphosphate | chloroplast | 1.3.1.- | At1g23740 | -
dihydrogeranylgeranyl-diphosphate:NADP+ oxidoreductase | NADPH + 4 H+, proton + Geranylgeranyl_diphosphate + 0.344018 prot_Q9CA67 -> NADP+ + Dihydrogeranylgeranyl diphosphate | chloroplast | 1.3.1.- | At1g74470 | -
tetrahydrogeranylgeranyl-diphosphate:NADP+ oxidoreductase | NADPH + H+, proton + Dihydrogeranylgeranyl diphosphate + 0.344018 prot_Q9CA67 -> NADP+ + Tetrahydrogeranylgeranyl diphosphate | chloroplast | 1.3.1.- | At1g74470 | -
phytyl-diphosphate:NADP+ oxidoreductase | NADPH + Tetrahydrogeranylgeranyl diphosphate + 0.344018 prot_Q9CA67 -> NADP+ + 2 H+, proton + [PR010401] Phytyl_diphosphate | chloroplast | 1.3.1.- | At1g74470 | -
dihydrogeranylgeranyl-diphosphate:NADP+ oxidoreductase | NADPH + 4 H+, proton + Geranylgeranyl_diphosphate + 3.38368 prot_Q9SLA8 -> NADP+ + Dihydrogeranylgeranyl diphosphate | chloroplast | 1.3.1.- | At2g05990 | -
tetrahydrogeranylgeranyl-diphosphate:NADP+ oxidoreductase | NADPH + H+, proton + Dihydrogeranylgeranyl diphosphate + 3.38368 prot_Q9SLA8 -> NADP+ + Tetrahydrogeranylgeranyl diphosphate | chloroplast | 1.3.1.- | At2g05990 | -
phytyl-diphosphate:NADP+ oxidoreductase | NADPH + Tetrahydrogeranylgeranyl diphosphate + 3.38368 prot_Q9SLA8 -> NADP+ + 2 H+, proton + [PR010401] Phytyl_diphosphate | chloroplast | 1.3.1.- | At2g05990 | -
dihydrogeranylgeranyl-diphosphate:NADP+ oxidoreductase | NADPH + 4 H+, proton + Geranylgeranyl_diphosphate + 21.834 prot_Q9LVI9 -> NADP+ + Dihydrogeranylgeranyl diphosphate | chloroplast | 1.3.1.- | At3g17810 | -
tetrahydrogeranylgeranyl-diphosphate:NADP+ oxidoreductase | NADPH + H+, proton + Dihydrogeranylgeranyl diphosphate + 21.834 prot_Q9LVI9 -> NADP+ + Tetrahydrogeranylgeranyl diphosphate | chloroplast | 1.3.1.- | At3g17810 | -
phytyl-diphosphate:NADP+ oxidoreductase | NADPH + Tetrahydrogeranylgeranyl diphosphate + 21.834 prot_Q9LVI9 -> NADP+ + 2 H+, proton + [PR010401] Phytyl_diphosphate | chloroplast | 1.3.1.- | At3g17810 | -
dihydrogeranylgeranyl-diphosphate:NADP+ oxidoreductase | NADPH + 4 H+, proton + Geranylgeranyl_diphosphate + 10.2514 prot_Q9SV68 -> NADP+ + Dihydrogeranylgeranyl diphosphate | chloroplast | 1.3.1.- | At4g13010 | -
tetrahydrogeranylgeranyl-diphosphate:NADP+ oxidoreductase | NADPH + H+, proton + Dihydrogeranylgeranyl diphosphate + 10.2514 prot_Q9SV68 -> NADP+ + Tetrahydrogeranylgeranyl diphosphate | chloroplast | 1.3.1.- | At4g13010 | -
phytyl-diphosphate:NADP+ oxidoreductase | NADPH + Tetrahydrogeranylgeranyl diphosphate + 10.2514 prot_Q9SV68 -> NADP+ + 2 H+, proton + [PR010401] Phytyl_diphosphate | chloroplast | 1.3.1.- | At4g13010 | -
dihydrogeranylgeranyl-diphosphate:NADP+ oxidoreductase | NADPH + 4 H+, proton + Geranylgeranyl_diphosphate + 5.46766 prot_P21218 -> NADP+ + Dihydrogeranylgeranyl diphosphate | chloroplast | 1.3.1.- | At4g27440 | -
tetrahydrogeranylgeranyl-diphosphate:NADP+ oxidoreductase | NADPH + H+, proton + Dihydrogeranylgeranyl diphosphate + 5.46766 prot_P21218 -> NADP+ + Tetrahydrogeranylgeranyl diphosphate | chloroplast | 1.3.1.- | At4g27440 | -
phytyl-diphosphate:NADP+ oxidoreductase | NADPH + Tetrahydrogeranylgeranyl diphosphate + 5.46766 prot_P21218 -> NADP+ + 2 H+, proton + [PR010401] Phytyl_diphosphate | chloroplast | 1.3.1.- | At4g27440 | -
dihydrogeranylgeranyl-diphosphate:NADP+ oxidoreductase | NADPH + 4 H+, proton + Geranylgeranyl_diphosphate + 2.34378 prot_Q1H537 -> NADP+ + Dihydrogeranylgeranyl diphosphate | chloroplast | 1.3.1.- | At5g18660 | -
tetrahydrogeranylgeranyl-diphosphate:NADP+ oxidoreductase | NADPH + H+, proton + Dihydrogeranylgeranyl diphosphate + 2.34378 prot_Q1H537 -> NADP+ + Tetrahydrogeranylgeranyl diphosphate | chloroplast | 1.3.1.- | At5g18660 | -
phytyl-diphosphate:NADP+ oxidoreductase | NADPH + Tetrahydrogeranylgeranyl diphosphate + 2.34378 prot_Q1H537 -> NADP+ + 2 H+, proton + [PR010401] Phytyl_diphosphate | chloroplast | 1.3.1.- | At5g18660 | -

Genes: At1g03630, At5g54190, At1g15710, At1g23740, At1g74470, At2g05990, At3g17810, At4g13010, At4g27440, At5g18660

Subsystem: MetaCyc:phytyl diphosphate biosynthesis